SRR9206046.asm1 (Gibbons-Lab/2021_microbiome_course_data): Alanine and Aspartate Metabolism
Organism: an organism or community that the file does not name
9 reactions and 10 genes.
The model file names no subsystems; reactions are grouped by the subsystem or pathway that their identifiers have in BiGG, VMH, KEGG or MetaCyc, so a group may be only a fragment of its pathway.

- L-Alanine ⇌ D-Alanine in the cytosol. Alanine racemase (EC 5.1.1.1), encoded by k141_48_167 or k141_60_40.
- 2-Oxoglutarate + L-Alanine ⇌ L-Glutamate + Pyruvate in the cytosol. L-alanine transaminase (EC 2.6.1.2), encoded by k141_0_66.
- 2-Oxoglutarate + L-Aspartate ⇌ L-Glutamate + Oxaloacetate in the cytosol. Aspartate transaminase (EC 2.6.1.1), encoded by k141_0_66 or k141_37_24 or k141_37_40.
- L-Asparagine + H2O → L-Aspartate + Ammonium in the periplasm. L-asparaginase (EC 3.5.1.1, 3.5.1.38, 3.5.5.4), encoded by k141_32_23.
- L-Asparagine + H2O → L-Aspartate + Ammonium in the cytosol. L-asparaginase (EC 3.5.1.1, 3.5.1.38, 3.5.5.4), encoded by k141_32_23 or k141_64_473.
- L-Aspartate + ATP + L-Glutamine + H2O → AMP + L-Asparagine + L-Glutamate + H+ + Diphosphate in the cytosol. Asparagine synthase (glutamine-hydrolysing) (EC 6.3.5.4), encoded by k141_19_35 or k141_64_473.
- L-Aspartate + ATP + Ammonium → AMP + L-Asparagine + H+ + Diphosphate in the cytosol. Asparagine synthetase (EC 6.3.1.1, 6.3.5.4), encoded by k141_19_35.
- L-Aspartate + H2O + O2 → Hydrogen peroxide + Ammonium + Oxaloacetate in the cytosol. L-aspartate oxidase (EC 1.4.3.16, 1.4.3.2), encoded by k141_64_375.
- L-Aspartate → Fumarate + Ammonium in the cytosol. L-aspartase (EC 4.3.1.1), encoded by k141_48_175.